Chloroalkane and chloroalkene degradation in Lactobacillus crispatus
Subsystem of Lactobacillus crispatus strain C037 (Tjmoutinho/Lactobacillus), a genome-scale metabolic model of Lactobacillus crispatus. It holds 3 reactions and 4 genes.
The model file names no subsystems; reactions are grouped by the subsystem or pathway that their identifiers have in BiGG, VMH, KEGG or MetaCyc, so a group may be only a fragment of its pathway.

reaction | equation | compartment | EC | gene rule | PMID
trans-3-Chloro-2-propene-1-ol:NAD+ oxidoreductase | NAD + trans-3-Chloro-2-propene-1-ol <=> NADH + H+ + 3-Chloroallyl aldehyde | cytosol | 1.1.1.1 | 47770__SBML_DOT*SBML_DOT__peg_._1057 or 47770__SBML_DOT*SBML_DOT__peg_._33 or 47770__SBML_DOT*SBML_DOT__peg_._34 | -
cis-3-Chloro-2-propene-1-ol:NAD+ oxidoreductase | NAD + cis-3-Chloro-2-propene-1-ol <=> NADH + H+ + cis-3-Chloroallyl aldehyde | cytosol | 1.1.1.1 | 47770__SBML_DOT*SBML_DOT__peg_._1057 or 47770__SBML_DOT*SBML_DOT__peg_._33 or 47770__SBML_DOT*SBML_DOT__peg_._34 | -
dichloromethane chloride-lyase (adding H2O; chloride-hydrolysing; formaldehyde-forming) | H2O + Dichloromethane <=> Formaldehyde + 2 H+ + 2 Cl- | cytosol | 4.5.1.3 | 47770__SBML_DOT*SBML_DOT__peg_._980 | -

Genes: 47770__SBML_DOT*SBML_DOT__peg_._1057, 47770__SBML_DOT*SBML_DOT__peg_._33, 47770__SBML_DOT*SBML_DOT__peg_._34, 47770__SBML_DOT*SBML_DOT__peg_._980